Folate biosynthesis in an organism or community that the file does not name
Subsystem of 1496.17315.PATRIC.KEGGprot.bhi (csbl/cdifficile_diet_interactions), a genome-scale metabolic model of an organism or community that the file does not name. It holds 12 reactions and 19 genes.
The model file names no subsystems; reactions are grouped by the subsystem or pathway that their identifiers have in BiGG, VMH, KEGG or MetaCyc, so a group may be only a fragment of its pathway.
The model names genes by KEGG entries, such as fva:FV113G1_34140. These are probably homologs, not this organism's own genes.

1. Gtp 8,9-Hydrolase (rxn00302_c), EC 3.5.4.16
   H2O + GTP → Formamidopyrimidine nucleoside triphosphate + H+  (cytosol)
   Genes: fva:FV113G1_34140 or ccoc:CCON33237_0885 or cdf:CD630_14490

2. Formamidopyrimidine Nucleoside Triphosphate Amidohydrolase (rxn03419_c), EC 3.5.4.16
   H2O + Formamidopyrimidine nucleoside triphosphate ⇌ Formate + 2,5-Diaminopyrimidine nucleoside triphosphate + H+  (cytosol)
   Genes: fva:FV113G1_34140 or ccoc:CCON33237_0885 or cdf:CD630_14490

3. 2,5-Diaminopyrimidine Nucleoside Triphosphate Mutase (rxn03421_c), EC 3.5.4.16
   2,5-Diaminopyrimidine nucleoside triphosphate ⇌ 2,5-Diamino-6-(5'-triphosphoryl-3',4'-trihydroxy-2'-oxopentyl)- amino-4-oxopyrimidine  (cytosol)
   Genes: fva:FV113G1_34140 or ccoc:CCON33237_0885 or cdf:CD630_14490

4. 2-Amino-4-Hydroxy-6-(Erythro-1,2,3-Trihydroxypropyl) Dihydropteridine Triphosphate Hydrolase (rxn03174_c), EC 3.5.4.16
   2,5-Diamino-6-(5'-triphosphoryl-3',4'-trihydroxy-2'-oxopentyl)- amino-4-oxopyrimidine → 7,8-Dihydroneopterin 3'-triphosphate + H2O  (cytosol)
   Genes: fva:FV113G1_34140 or ccoc:CCON33237_0885 or cdf:CD630_14490

5. 2-Amino-4-Hydroxy-6-(Erythro-1,2,3-Trihydroxypropyl) Dihydropteridine Triphosphate Phosphohydrolase (Alkaline Optimum) (rxn03167_c), EC 3.1.3.1
   3 H2O + 7,8-Dihydroneopterin 3'-triphosphate → Dihydroneopterin + 3 Phosphate + 2 H+  (cytosol)
   Genes: llm:llmg_1854 or pmo:Pmob_1448

6. Dihydroneopterin Aldolase (rxn30368_c), EC 4.1.2.25
   Dihydroneopterin ⇌ Glycolaldehyde + 6-hydroxymethyl dihydropterin  (cytosol)
   Genes: cdc:CD196_1323

7. 2-amino-4-hydroxy-6-hydroxymethyldihydropteridine diphosphokinase (rxn30396_c), EC 2.7.6.3
   6-hydroxymethyl dihydropterin + ATP ⇌ 2-Amino-4-hydroxy-6-hydroxymethyl-7-8-dihydropteridinediphosphate + AMP + 2 H+  (cytosol)
   Genes: cdf:CD630_14520

8. (2-amino-4-hydroxy-7,8-dihydropteridin-6-yl)methyl-diphosphate:4-aminobenzoate 2-amino-4-hydroxydihydropteridine-6-methenyltransferase (rxn30380_c), EC 2.5.1.15
   ABEE + 2-Amino-4-hydroxy-6-hydroxymethyl-7-8-dihydropteridinediphosphate → PPi + Dihydropteroate  (cytosol)
   Genes: pdc:CDIF630_01614

9. 7,8-dihydrofolate synthetase (rxn19488_c), EC 6.3.2.12, 6.3.2.17
   Dihydropteroate + ATP + L-Glutamate → ADP + Phosphate + H+ + Dihydrofolate  (cytosol)
   Genes: erm:EYR00_09860 or cdf:CD630_32530

10. Molybdenum Cofactor Biosynthesis Protein 1 (rxn24829_c), EC 4.1.99.18
   H2O + GTP → 8-amino-2,12,12-trihydroxy-4,4a,5a,6,9,10,11,11a,12,12a-decahydro-[1,3,2]dioxaphosphinino[4',5':5,6]pyrano[3,2-g]pteridine 2-oxide + PPi + H+  (cytosol)
   Genes: cdf:CD630_17130 or fva:FV113G1_14010 or cale:FDN13_10705 or mev:Metev_1605 or psor:RSJ16_11110

11. Aminodeoxychorismate Synthase (rxn20499_c), EC 2.6.1.85
   L-Glutamine + Chorismate ⇌ L-Glutamate + ADC  (cytosol)
   Genes: cdc:CD196_1318 or cdf:CD630_14450

12. Aminodeoxychorismate Lyase (rxn19071_c), EC 4.1.3.38
   ADC → ABEE + Pyruvate + H+  (cytosol)
   Genes: cst:CLOST_1762 or cdf:CD630_14470